Phosphatidylethanolamine Biosynthesis PE(16:0/16:0) (SMP0071369, PW072385)

Organism: Mus musculus
Category: Metabolite Pathway / Metabolic
Propagated by homology from PW016018

Description:
Phosphatidylethanolamines (PE) are a class of phospholipids that incorporate a phosphoric acid headgroup into a diacylglycerol backbone. They are the second most abundant phospholipid in eukaryotic cell membranes, and contrary to phosphatidylcholine, it is concentrated with phosphatidylserine in the cell membrane's inner leaflet. In the visualization, all enzymes that are dark green in colour are membrane-localized. The first pathway synthesizes phosphatidylethanolamine from ethanolamine via the Kennedy pathway. First, the cytosol-localized enzyme choline/ethanolamine kinase catalyzes the conversion of choline into phosphocholine. Second, choline-phosphate cytidylyltransferase, localized to the endoplasmic reticulum membrane, catalyzes the conversion of phosphocholine to CDP-choline. Last, choline/ethanolaminephosphotransferase catalyzes phosphatidylcholine biosynthesis from CDP-choline. It requires either magnesium or manganese ions as cofactors. Phosphatidylethanolamine is also synthesized from phosphatidylserine at the mitochondrial inner membrane by phosphatidylserine decarboxylase. Phosphatidylserine, itself, is synthesized using a base-exchange reaction with phosphatidylcholine. This reaction is catalyzed by phosphatidylserine synthase which is located in the endoplasmic reticulum membrane.

Proteins:
Phosphatidylserine synthase 1 (Ptdss1, Q99LH2); Ethanolamine-phosphate cytidylyltransferase (Pcyt2, Q922E4); Choline kinase alpha (Chka, O54804); Choline/ethanolaminephosphotransferase 1 (Cept1, Q8BGS7); Phosphatidylserine decarboxylase proenzyme, mitochondrial (Pisd, Q8BSF4)

Metabolites:
Adenosine diphosphate; Adenosine triphosphate; CDP-Ethanolamine; Carbon dioxide; Choline; Cytidine monophosphate; Cytidine triphosphate; DG(16:0/16:0/0:0); Ethanolamine; Hydrogen Ion; L-Serine; O-Phosphoethanolamine; PC(16:0/16:0); PE(16:0/16:0); PS(16:0/16:0); Pyrophosphate

Steps:
1. PC(16:0/16:0) + L-Serine => Choline + PS(16:0/16:0); enzyme: Phosphatidylserine synthase 1 (Ptdss1); EC 2.7.8.-
2. Transport: PS(16:0/16:0) [Endoplasmic Reticulum Membrane] => PS(16:0/16:0) [Mitochondrial Inner Membrane]
3. PS(16:0/16:0) => PE(16:0/16:0) + Carbon dioxide; enzyme: Phosphatidylserine decarboxylase proenzyme, mitochondrial (Pisd)
4. Transport: PE(16:0/16:0) [Endoplasmic Reticulum Membrane] => PE(16:0/16:0) [Mitochondrial Inner Membrane]
5. Ethanolamine + Adenosine triphosphate => Adenosine diphosphate + Hydrogen Ion + O-Phosphoethanolamine; enzyme: Choline kinase alpha (Chka); EC 2.7.1.82
6. Cytidine triphosphate + O-Phosphoethanolamine => CDP-Ethanolamine + Pyrophosphate; enzyme: Ethanolamine-phosphate cytidylyltransferase (Pcyt2); EC 2.7.7.14
7. CDP-Ethanolamine + DG(16:0/16:0/0:0) => Cytidine monophosphate + PE(16:0/16:0); enzyme: Choline/ethanolaminephosphotransferase 1 (Cept1)

Linked pathways:
Phosphatidylcholine Biosynthesis via PC(16:0/16:0)

References:
PMID 19468303, PMID 15489334, PMID 15161093, PMID 21183079, PMID 10432300, PMID 16141072, PMID 6862014